Butanoate metabolism - Streptococcus thermophilus LMD-9
KEGG pathway ste00650
Organism: Streptococcus thermophilus LMD-9 (Prokaryotes > Bacteria > Bacilli > Streptococcus)
The steps and any description are KEGG's general ones. This genome's genes are matched to them by orthology.
Class: Metabolism > Carbohydrate metabolism

## Reactions
* Acetoacetyl-CoA + Acetyl-CoA => (S)-3-Hydroxy-3-methylglutaryl-CoA. (S)-3-Hydroxy-3-methylglutaryl-CoA + CoA <=> Acetyl-CoA + H2O + Acetoacetyl-CoA (R01978, EC 2.3.3.10). Catalysed by hydroxymethylglutaryl-CoA synthase: STER_0621.
* Pyruvate => Acetyl-CoA. Acetyl-CoA + Formate <=> CoA + Pyruvate (R00212, EC 2.3.1.54). Catalysed by formate C-acetyltransferase: STER_1622.
* Pyruvate => (S)-2-Acetolactate. (S)-2-Acetolactate + CO2 <=> 2 Pyruvate (R00226, EC 2.2.1.6). Catalysed by acetolactate synthase I/II/III large subunit: STER_1850, STER_0940; acetolactate synthase I/III small subunit: STER_1849.
* (S)-2-Acetolactate => (R)-Acetoin. (S)-2-Acetolactate <=> (R)-Acetoin + CO2 (R02948, EC 4.1.1.5). Catalysed by acetolactate decarboxylase: STER_0941.
